Ribosome - Wolbachia endosymbiont of Wiebesia pumilae
KEGG pathway wew03010
Organism: Wolbachia endosymbiont of Wiebesia pumilae (Prokaryotes > Bacteria > Alphaproteobacteria > Wolbachia)
The steps and any description are KEGG's general ones. This genome's genes are matched to them by orthology.
Only part of this genome's gene assignments is listed here.
Class: Genetic Information Processing > Translation

## Genes
* rplM (HUB92_02430): large subunit ribosomal protein L13 [K02871]
* rplN (HUB92_01795): large subunit ribosomal protein L14 [K02874]
* rplP (HUB92_01810): large subunit ribosomal protein L16 [K02878]
* rplQ (HUB92_01725): large subunit ribosomal protein L17 [K02879]
* rplS (HUB92_04020): large subunit ribosomal protein L19 [K02884]
* rplB (HUB92_01830): large subunit ribosomal protein L2 [K02886]
* rplT (HUB92_05120): large subunit ribosomal protein L20 [K02887]
* rplU (HUB92_05860): large subunit ribosomal protein L21 [K02888]
* rplV (HUB92_01820): large subunit ribosomal protein L22 [K02890]
* rpmA (HUB92_05855): large subunit ribosomal protein L27 [K02899]
* rpmB (HUB92_00640): large subunit ribosomal protein L28 [K02902]
* rplC (HUB92_01845): large subunit ribosomal protein L3 [K02906]
* rpmE (HUB92_05085): large subunit ribosomal protein L31 [K02909]
* rpmF (HUB92_03845): large subunit ribosomal protein L32 [K02911]
* rpmG (HUB92_02780): large subunit ribosomal protein L33 [K02913]
* rpmH (HUB92_06215): large subunit ribosomal protein L34 [K02914]
* rpmI (HUB92_05125): large subunit ribosomal protein L35 [K02916]
* rpmJ (HUB92_00335): large subunit ribosomal protein L36 [K02919]
* rplD (HUB92_01840): large subunit ribosomal protein L4 [K02926]
* rplE (HUB92_01785): large subunit ribosomal protein L5 [K02931]
* rplF (HUB92_01770): large subunit ribosomal protein L6 [K02933]
* rplL (HUB92_02205): large subunit ribosomal protein L7/L12 [K02935]
* rpsJ (HUB92_01850): small subunit ribosomal protein S10 [K02946]
* rpsK (HUB92_01735): small subunit ribosomal protein S11 [K02948]
* rpsM (HUB92_01740): small subunit ribosomal protein S13 [K02952]
* rpsN (HUB92_01780): small subunit ribosomal protein S14 [K02954]
* rpsO (HUB92_04745): small subunit ribosomal protein S15 [K02956]
* rpsP (HUB92_05425): small subunit ribosomal protein S16 [K02959]
* rpsQ (HUB92_01800): small subunit ribosomal protein S17 [K02961]
* rpsS (HUB92_01825): small subunit ribosomal protein S19 [K02965]
* rpsB (HUB92_00025): small subunit ribosomal protein S2 [K02967]
* rpsB (HUB92_06595): small subunit ribosomal protein S2 [K02967]
* rpsT (HUB92_04665): small subunit ribosomal protein S20 [K02968]
* rpsC (HUB92_01815): small subunit ribosomal protein S3 [K02982]
* rpsD (HUB92_00620): small subunit ribosomal protein S4 [K02986]
* rpsE (HUB92_01760): small subunit ribosomal protein S5 [K02988]
* rpsG (HUB92_02160): small subunit ribosomal protein S7 [K02992]
* rpsH (HUB92_01775): small subunit ribosomal protein S8 [K02994]
* rpsI (HUB92_02425): small subunit ribosomal protein S9 [K02996]
